One subsystem of Lactobacillus johnsonii strain UMNLJ114 (Tjmoutinho/Lactobacillus), a genome-scale metabolic model of Lactobacillus johnsonii: 3 reactions and 1 gene.
The model file names no subsystems; reactions are grouped by the subsystem or pathway that their identifiers have in BiGG, VMH, KEGG or MetaCyc, so a group may be only a fragment of its pathway.

1. 5-Hydroxykynurenamine decarboxy-lyase, EC 4.1.1.28
   CO2 + 5-Hydroxykynurenamine ⇌ H+ + 5-Hydroxykynurenine  (cytosol)
   Genes: 33959_._337_._peg_._1529

2. L-Tryptophan decarboxy-lyase, EC 4.1.1.105, 4.1.1.28
   L-Tryptophan + H+ → CO2 + Tryptamine  (cytosol)
   Genes: 33959_._337_._peg_._1529

3. 5-Hydroxy-L-tryptophan decarboxy-lyase, EC 4.1.1.28
   H+ + 5-Hydroxy-L-tryptophan ⇌ CO2 + Serotonin  (cytosol)
   Genes: 33959_._337_._peg_._1529

Subsystem: Tryptophan metabolism